Arginine and proline metabolism in Staphylococcus aureus M0280
Subsystem of AGORA2 Staphylococcus aureus M0280, a genome-scale metabolic model of Staphylococcus aureus M0280, version 2.01. It holds 24 reactions and 25 genes.

- 5-Deoxyadenosine + H2O -> 5-deoxyribose + Adenine in the cytosol. 5-deoxyadenosine nuclosidase, no gene assigned.
- N(2)-acetyl-L-ornithine + 2-Oxoglutarate <-> 2-acetamido-5-oxopentanoate + L-glutamate in the cytosol. acetylornithine transaminase (EC 2.6.1.11), encoded by 1158520.3.2117_7.peg. MetaNetX MNXR30610.
- N(2)-acetyl-L-ornithine + L-glutamate <-> N-acetyl-L-glutamate(2-) + Ornithine in the cytosol. ornithine transacetylase (EC 2.3.1.35), encoded by 1158520.3.1267_17.peg. MetaNetX MNXR32051.
- N-acetyl-L-glutamate(2-) + ATP -> N-acetyl-L-gamma-glutamyl phosphate(3-) + ADP in the cytosol. acetylglutamate kinase (EC 2.7.2.8), encoded by 1158520.3.2116_19_1.peg. MetaNetX MNXR382.
- 2-Oxoglutarate + Ornithine -> L-Glutamate 5-semialdehyde + L-glutamate in the cytosol. ornithine transaminase (EC 2.6.1.13), encoded by UGO_RS14810. MetaNetX MNXR32050.
- S-Adenosyl-L-methionine + H+ -> S-Adenosylmethioninamine + CO2 in the cytosol. Adenosylmethionine Decarboxylase (EC 4.1.1.50), no gene assigned. Rhea 15984; KEGG R00178; MetaNetX MNXR95455.
- Allophanate + H2O + 3 H+ -> 2 CO2 + 2 Ammonium in the cytosol. allophanate hydrolase (EC 3.5.1.54), encoded by (UGO_RS17355 or UGO_RS08280) and (UGO_RS17360 or UGO_RS08275). MetaNetX MNXR81667.
- 4-Guanidinobutanamide + H2O -> 4-Guanidinobutanoate + Ammonium in the cytosol. amidase (EC 3.5.1.4), encoded by UGO_RS10580. MetaNetX MNXR81677.
- H2O + 2-Phenylacetamide -> Ammonium + phenylacetate in the cytosol. amidase (EC 3.5.1.4), encoded by UGO_RS10580. MetaNetX MNXR81678.
- Acetamide + H2O -> Acetate + Ammonium in the cytosol. amidase (EC 3.5.1.4), encoded by UGO_RS10580. MetaNetX MNXR81680.
- Acrylamide + H2O -> acrylate + Ammonium in the cytosol. amidase (EC 3.5.1.4), encoded by UGO_RS10580. MetaNetX MNXR81681.
- L-arginine + H2O -> L-citrulline + Ammonium in the cytosol. Arginine deiminase (EC 3.5.3.6), encoded by UGO_RS13560. MetaNetX MNXR81722.
- L-arginine + H+ -> agmatinium(2+) + CO2 in the cytosol. arginine decarboxylase (EC 4.1.1.19), encoded by UGO_RS16140. MetaNetX MNXR778.
- agmatinium(2+) + H2O -> Putrescine + Urea in the cytosol. agmatinase (EC 3.5.3.11), no gene assigned. MetaNetX MNXR558.
- H2O + 2 H+ + Urea -> CO2 + 2 Ammonium in the cytosol. urease (EC 3.5.1.5), encoded by (UGO_RS11855 and UGO_RS11860 and UGO_RS11865) or (UGO_RS11870 and UGO_RS11880 and UGO_RS11875 and UGO_RS11885). MetaNetX MNXR84402.
- ATP + CO2 + Ammonium <-> ADP + Carbamoyl phosphate + 2 H+ in the cytosol. Carbamate kinase (EC 2.7.2.2), encoded by UGO_RS05795 or UGO_RS13545. MetaNetX MNXR81878.
- 2-Oxoglutarate + erythro-4-hydroxy-L-glutamate(1-) -> 4-hydroxy-2-oxoglutarate(2-) + L-glutamate in the cytosol. L-Erythro-4-Hydroxyglutamate:2-Oxoglutarate Aminotransferase (EC 2.6.1.1), encoded by UGO_RS10215. MetaNetX MNXR33771.
- 5-Methylthioadenosine + H2O -> 5-Methylthio-D-ribose + Adenine in the cytosol. methylthioadenosine nucleosidase (EC 3.2.2.16), encoded by UGO_RS08225 and UGO_RS08225. MetaNetX MNXR3638.
- L-arginine + H+ + NADPH + O2 -> H2O + NADP+ + N-(omega)-Hydroxyarginine in the cytosol. Nitric Oxide Synthase (Intermediate Forming) (EC 1.14.13.39), encoded by UGO_RS09940. MetaNetX MNXR102006.
- NADPH + 2 N-(omega)-Hydroxyarginine + 2 O2 -> 2 L-citrulline + 2 H2O + H+ + NADP+ + 2 Nitric oxide in the cytosol. N-(omega)-Hydroxyarginine,NADPH:oxygen oxidoreductase (nitric-oxide-forming) (EC 1.14.13.165), encoded by UGO_RS09940. MetaNetX MNXR79457.
- NADP+ + L-proline <-> 1-Pyrroline-5-carboxylate + 2 H+ + NADPH in the cytosol. L-ProlineNADP+ 5-oxidoreductase (EC 1.5.1.2), encoded by UGO_RS07760. MetaNetX MNXR7299.
- NAD+ + L-proline -> 1-Pyrroline-5-carboxylate + 2 H+ + NADH in the cytosol. L-ProlineNAD+ 5-Oxidoreductase (EC 1.5.1.2, 1.5.99.8), encoded by UGO_RS07760. Rhea 14108; KEGG R01248; MetaNetX MNXR102303.
- FAD + L-proline -> 1-Pyrroline-5-carboxylate + FADH2 + H+ in the cytosol. Proline Dehydrogenase (EC 1.5.-.-, 1.5.99.8), encoded by UGO_RS09025. KEGG R10507; MetaNetX MNXR103187.
- trans-4-hydroxy-L-proline + FAD <-> L-1-Pyrroline-3-hydroxy-5-carboxylate + FADH2 + H+ in the cytosol. Proline dehydrogenase (trans-4-Hydroxy-L-proline) (EC 1.5.99.8), encoded by UGO_RS09025. MetaNetX MNXR85051.